phaeogem Thalassiosira pseudonana: stachyose degradation
Organism: Thalassiosira pseudonana
6 reactions and 15 genes.

1. UTP:alpha-D-glucose-1-phosphate uridylyltransferase (GLUC1PURIDYLTRANS-RXN)
   UTP + α-D-glucopyranose 1-phosphate + H+ <=> UDP-α-D-glucose + diphosphate  (cytosol)
   Genes: (THAPSDRAFT_36631) or (THAPSDRAFT_42326) or (THAPSDRAFT_270348) or (THAPSDRAFT_262059) or (THAPSDRAFT_13482) or (THAPSDRAFT_268621)

2. dual function enzyme: UDP-glucose 4-epimerase (UDPGLUCEPIM-RXN)
   UDP-α-D-glucose <=> UDP-α-D-galactose  (cytosol)
   Genes: (THAPSDRAFT_40675) or (THAPSDRAFT_9591) or (THAPS_35532) or (THAPSDRAFT_35046) or (THAPSDRAFT_41548)

3. UTP:alpha-D-hexose-1-phosphate uridylyltransferase (UTPHEXPURIDYLYLTRANS-RXN)
   UTP + H+ + α-D-galactose 1-phosphate <=> UDP-α-D-galactose + diphosphate  (cytosol)
   Genes: (THAPSDRAFT_13482) or (THAPSDRAFT_36631) or (THAPSDRAFT_42326)

4. R03634 (RXN-11501)
   stachyose + H2O => raffinose + α-D-galactopyranose  (cytosol)
   Genes: (THAPSDRAFT_31661) or (THAPSDRAFT_261491)

5. ATP:D-galactose 1-phosphotransferase (GALACTOKIN-RXN)
   α-D-galactopyranose + ATP <=> H+ + α-D-galactose 1-phosphate + ADP  (cytosol)
   Genes: (THAPS_11039) or (THAPSDRAFT_260829)

6. R06070 (RXN-11502)
   raffinose + H2O => α-D-galactopyranose + sucrose  (cytosol)
   Genes: (THAPSDRAFT_31661) or (THAPSDRAFT_261491)

Genes: THAPS_11039, THAPSDRAFT_260829, THAPSDRAFT_36631, THAPSDRAFT_42326, THAPSDRAFT_270348, THAPSDRAFT_262059, THAPSDRAFT_13482, THAPSDRAFT_268621, THAPSDRAFT_31661, THAPSDRAFT_261491, THAPSDRAFT_40675, THAPSDRAFT_9591, THAPS_35532, THAPSDRAFT_35046, THAPSDRAFT_41548